28037.212 (emmamglass/ProbioticsAndWomensHealth): Glycine, serine and threonine metabolism
Organism: Streptococcus mitis
12 reactions and 20 genes.
The model file names no subsystems; reactions are grouped by the subsystem or pathway that their identifiers have in BiGG, VMH, KEGG or MetaCyc, so a group may be only a fragment of its pathway.
Gene identifiers with a prefix, such as smb:smi_1162, appear to be sequence matches in KEGG and can belong to other species.

1. L-O-Phosphoserine phosphohydrolase (rxn30983_c), EC 3.1.3.3
   phosphoserine + H2O => Phosphate + L-Serine  (cytosol)
   Genes: smb:smi_1162 or obj:EIO64_02585 or ddl:Desdi_2064

2. Tryptophan Synthase (rxn33994_c), EC 4.2.1.20
   L-Serine + Indoleglycerol phosphate <=> H2O + L-Tryptophan + Glyceraldehyde3-phosphate  (cytosol)
   Genes: sgw:D7D53_06530 or spd:SPD_1596 or sgw:D7D53_06500

3. 5,10-Methylenetetrahydrofolate:glycine hydroxymethyltransferase (rxn38130_c), EC 2.1.2.1
   L-Serine + Tetrahydrofolate <=> 5-10-Methylenetetrahydrofolate + H2O + Glycine  (cytosol)
   Genes: fnc:HMPREF0946_01282 or snu:SPNA45_01319

4. L-Serine Ammonia-Lyase (rxn32961_c), EC 4.2.1.13, 4.3.1.17, 4.3.1.19
   L-Serine => NH3 + Pyruvate  (cytosol)
   Genes: spn:SP_0106 or sjj:SPJ_0433 or std:SPPN_01055

5. R09800 (rxn16641_c), EC 3.5.4.44
   Ectoine + H2O <=> (2S)-2-acetamido-4-aminobutanoate  (cytosol)
   Genes: dmi:Desmer_3359 or palg:HFP57_02005

6. Aspartate Kinase (rxn27724_c), EC 2.7.2.4
   ATP + L-Aspartate <=> ADP + 4-Phospho-L-aspartate  (cytosol)
   Genes: smb:smi_1687

7. Aspartate-Semialdehyde Dehydrogenase (rxn33374_c), EC 1.2.1.11
   4-Phospho-L-aspartate + NADPH + H+ <=> L-Aspartate4-semialdehyde + NADP + Phosphate  (cytosol)
   Genes: kci:CKCE_0405 or smb:smi_1133

8. Homoserine Dehydrogenase (rxn27933_c), EC 1.1.1.3
   NAD + L-Homoserine <=> NADH + H+ + L-Aspartate4-semialdehyde  (cytosol)
   Genes: smb:smi_0773

9. Homoserine Dehydrogenase (rxn27932_c), EC 1.1.1.3
   NADP + L-Homoserine <=> NADPH + H+ + L-Aspartate4-semialdehyde  (cytosol)
   Genes: smb:smi_0773

10. ATP:L-homoserine O-phosphotransferase (rxn38153_c), EC 2.7.1.39
   ATP + L-Homoserine => ADP + H+ + O-Phospho-L-homoserine  (cytosol)
   Genes: sgw:D7D53_05170 or snu:SPNA45_00843

11. O-Phospho-L-homoserine phospho-lyase (adding water) (rxn31088_c), EC 4.2.3.1, 4.2.99.2
   O-Phospho-L-homoserine + H2O => L-Threonine + Phosphate  (cytosol)
   Genes: smb:smi_0193

12. L-serine dehydratase (rxn30143_c), EC 4.3.1.19
   L-Threonine => NH3 + 2-Oxobutyrate  (cytosol)
   Genes: sjj:SPJ_0433

Genes: sgw:D7D53_06530, spd:SPD_1596, sgw:D7D53_06500, kci:CKCE_0405, smb:smi_1133, fnc:HMPREF0946_01282, snu:SPNA45_01319, smb:smi_1162, obj:EIO64_02585, ddl:Desdi_2064, spn:SP_0106, sjj:SPJ_0433, std:SPPN_01055, smb:smi_0193, dmi:Desmer_3359, palg:HFP57_02005, smb:smi_1687, sgw:D7D53_05170, snu:SPNA45_00843, smb:smi_0773